Butanoate metabolism in Streptococcus salivarius M18
Subsystem of AGORA2 Streptococcus salivarius M18, a genome-scale metabolic model of Streptococcus salivarius M18, version 2.01. It holds 3 reactions and 7 genes.

1. acetolactate decarboxylase (ACLDC), EC 4.1.1.5
   (S)-2-Acetolactate + H+ => (R)-Acetoin + CO2  (cytosol)
   Genes: SSALIVM18_RS04490 or WP_002883899.1

2. acetoin dehydrogenase complex (ACTNDH), EC 2.3.1.190
   (R)-Acetoin + CoA + NAD+ <=> Acetaldehyde + Acetyl-CoA + H+ + NADH  (cytosol)
   Genes: SSALIVM18_RS04980 and SSALIVM18_RS04975 and SSALIVM18_RS04985 and SSALIVM18_RS04990

3. acyl-CoA dehydrogenase (butanoyl-CoA) (ACOAD1), EC 1.3.8.1
   crotonoyl-CoA(4-) + H+ + NADH <=> Butanoyl-CoA + NAD+  (cytosol)
   Genes: SSALIVM18_RS06660